One subsystem of AGORA2 Sutterella wadsworthensis HGA0223, a genome-scale metabolic model of Sutterella wadsworthensis HGA0223, version 2.01: 6 reactions and 15 genes.

1. S-Alkyl-L-cysteine S-oxide alkyl-sulfenate-lyase
   S-Alkyl-L-cysteine S-oxide <=> 2-aminoacrylic acid + Alkyl sulfenate  (cytosol)
   Genes: HMPREF1476_RS02350 or HMPREF1476_RS05240 or WP_016473862.1

2. thiol-containing-reductant:hydroperoxide oxidoreductase
   2 Aryl thiol + Hydroperoxide <=> H2O + alcohol + Oxidized thiol-containing reductant (R-S-S-R)  (cytosol)
   Genes: ahpC [WP_016475226.1] or bcp [WP_005430069.1] or WP_016474928.1

3. 2-mercaptoethanesulfonate,acetoacetate:NADP+ oxidoreductase
   Acetoacetate + Coenzyme M + NADP+ <=> CO2 + NADPH + 2-(2-Oxopropylthio)ethanesulfonate  (cytosol)
   Genes: trxB [WP_016475056.1]

4. S-Methyl-3-phospho-1-thio-D-glycerate phosphohydrolase
   H2O + S-Methyl-3-phospho-1-thio-D-glycerate <=> H+ + S-Methyl-1-thio-D-glycerate + phosphate  (cytosol)
   Genes: WP_016475381.1

5. 3-Phosphoadenylylsulfate:triglucosyl-1-O-alkyl-2-O-acylglycerol 6-sulfotransferase
   alpha-D-Glucosyl-1,6-alpha-D-glucosyl-1,6-alpha-D-glucosyl-1,3-1-O- alkyl-2-O-acylglycerol + Phosphoadenosine phosphosulfate <=> 6-Sulfo-alpha-D-glucosyl-1,6-alpha-D-glucosyl-1,6-alpha-D-glucosyl- 1,3-1-O-alkyl-2-O-acylglycerol + H+ + adenosine 3,5-bismonophosphate(4-)  (cytosol)
   Genes: WP_005428795.1 or WP_046446297.1 or WP_005432112.1 or I6J16_RS03380 [WP_005428735.1] or I6J16_RS04290 [WP_005429057.1]

6. Thioredoxin reductase (EC 1.8.1.9)
   H+ + NADPH + Oxidized thioredoxin <=> NADP+ + Reduced thioredoxin  (cytosol)
   Genes: HMPREF1476_RS10435 or HMPREF1476_RS09710

Genes: HMPREF1476_RS02350, HMPREF1476_RS05240, WP_016473862.1, ahpC, bcp, WP_016474928.1, trxB, WP_016475381.1, WP_005428795.1, WP_046446297.1, WP_005432112.1, I6J16_RS03380, I6J16_RS04290, HMPREF1476_RS10435, HMPREF1476_RS09710

Subsystem: Sulfur metabolism